VYCS01-draft (chinnyy/Gapseq_sponge_MAGs): cyclopropane fatty acid (CFA) biosynthesis
Organism: an organism or community that the file does not name
5 reactions and 1 gene.

1. S-Adenosyl-L-methionine:unsaturated-phospholipid methyltransferase (cyclizing) (rxn06373_c0), EC 2.1.1.79
   S-Adenosyl-L-methionine + Phospholipid olefinic fatty acid → H+ + S-Adenosyl-homocysteine + Phospholipid cyclopropane fatty acid  (cytosol)
   Genes: contig_1_316961_316155
   KEGG R03411; MetaNetX MNXR108154

2. cyclopropane fatty acid synthase (Phosphatidylethanolamine, n-C16:0) (rxn08206_c0), EC 2.1.1.79
   2 S-Adenosyl-L-methionine + phosphatidylethanolamine dihexadec-9enoyl → 3 H+ + 2 S-Adenosyl-homocysteine + cyclopropane phosphatidylethanolamine dihexadec-9,10-cyclo-anoyl  (cytosol)
   Genes: contig_1_316961_316155

3. cyclopropane fatty acid synthase (Phosphatidylglycerol, n-C16:0) (rxn08207_c0), EC 2.1.1.79
   2 S-Adenosyl-L-methionine + Phosphatidylglycerol dihexadec-9-enoyl → 2 H+ + 2 S-Adenosyl-homocysteine + cyclopropane phosphatidylglycerol dihexadec-9,10-cyclo-anoyl  (cytosol)
   Genes: contig_1_316961_316155

4. cyclopropane fatty acid synthase (Phosphatidylethanolamine, n-C18:0) (rxn08208_c0), EC 2.1.1.79
   2 S-Adenosyl-L-methionine + phosphatidylethanolamine dioctadec-11-enoyl → 3 H+ + 2 S-Adenosyl-homocysteine + cyclopropane phosphatidylethanolamine dioctadec-11,12-cyclo-anoyl  (cytosol)
   Genes: contig_1_316961_316155

5. cyclopropane fatty acid synthase (Phosphatidylglycerol, n-C18:0) (rxn08209_c0), EC 2.1.1.79
   2 S-Adenosyl-L-methionine + Phosphatidylglycerol dioctadec-11-enoyl → 2 H+ + 2 S-Adenosyl-homocysteine + cyclopropane phosphatidylglycerol dioctadec-11,12-cyclo-anoyl  (cytosol)
   Genes: contig_1_316961_316155